Tryptophan metabolism in Shewanella sp. (strain MR-7)
Subsystem of Path2Models BMID000000141983, a genome-scale metabolic model of Shewanella sp. (strain MR-7). It holds 14 reactions and 16 genes.
The model assigns no subsystems; reactions are grouped by the KEGG pathway of their KEGG reaction, so a group may be only a fragment of its pathway. Arrows are two-way because the pipeline did not curate directions.

- H2O + crotonoyl-CoA(4-) ⇌ (S)-3-hydroxybutanoyl-CoA(4-) in the intracellular. (S)-3-Hydroxybutanoyl-CoA hydro-lyase (EC 4.2.1.-, 4.2.1.116, 4.2.1.17, 4.2.1.55), encoded by Shewmr7_0016 or Shewmr7_1473 or MetaCyc_GHW6_2776_MONOMER.
- H(+) + NADH(2-) + acetoacetyl-CoA(4-) ⇌ (S)-3-hydroxybutanoyl-CoA(4-) + NAD(+) in the intracellular. (S)-3-Hydroxybutanoyl-CoA:NAD+ oxidoreductase (EC 1.1.1.157, 1.1.1.211, 1.1.1.35), encoded by Shewmr7_0016 or Shewmr7_1473.
- CoA + 2-oxoadipate(2-) + NAD(+) ⇌ NADH(2-) + CO(2) + glutaryl-CoA(5-) in the intracellular. 2-oxoadipate dehydrogenase complex (EC 1.2.1.52, 1.2.4.2, 1.8.1.4, 2.3.1.61), encoded by Shewmr7_1710.
- dioxygen + L-tryptophan zwitterion ⇌ CO(2) + H2O + indole-3-acetamide in the intracellular. L-tryptophan:oxygen 2-oxidoreductase (decarboxylating) (EC 1.13.12.3), no gene assigned.
- H2O + indole-3-acetamide ⇌ NH4(+) + indole-3-acetate in the intracellular. Indole-3-acetamide amidohydrolase (EC 3.5.1.4), encoded by Shewmr7_0660 or MetaCyc_GHW6_689_MONOMER.
- H2O + indole-3-acetaldehyde + NAD(+) ⇌ 2 H(+) + NADH(2-) + indole-3-acetate in the intracellular. Indole-3-acetaldehyde:NAD+ oxidoreductase (EC 1.2.1.3), encoded by Shewmr7_3772 or MetaCyc_GHW6_3908_MONOMER.
- H(+) + indole-3-acetonitrile + 2 H2O ⇌ H(+) + NH4(+) + indole-3-acetate in the intracellular. 3-Indoleacetonitrile aminohydrolase (EC 3.5.5.1), encoded by MetaCyc_GHW6_513_MONOMER.
- 2 H(+) + NADH(2-) + (5-hydroxyindol-3-yl)acetate ⇌ (5-hydroxyindol-3-yl)acetaldehyde + H2O + NAD(+) in the intracellular. 5-Hydroxyindoleacetaldehyde:NAD+ oxidoreductase (EC 1.2.1.3), encoded by Shewmr7_3772 or MetaCyc_GHW6_3908_MONOMER.
- H(+) + (5-hydroxyindol-3-yl)acetate + hydrogen peroxide ⇌ (5-hydroxyindol-3-yl)acetaldehyde + H2O + dioxygen in the intracellular. 5-hydroxyindoleacetaldehyde:oxygen oxidoreductase (EC 1.2.3.1), encoded by Shewmr7_3772.
- 2 H(+) + 2 hydrogen peroxide + 2 superoxide + Cinnavalininate ⇌ 2 3-hydroxyanthranilate + 4 dioxygen in the intracellular. R02670 (EC 1.11.1.21, 1.11.1.6), encoded by Shewmr7_0945 or Shewmr7_2585 or Shewmr7_0574 or Shewmr7_3713.
- indole-3-acetamide ⇌ indole-3-acetonitrile + H2O in the intracellular. Indole-3-acetamide hydro-lyase (EC 4.2.1.84), no gene assigned.
- CoA + acetoacetyl-CoA(4-) ⇌ 2 acetyl-CoA(4-) in the intracellular. Acetyl-CoA:acetyl-CoA C-acetyltransferase (EC 2.3.1.16, 2.3.1.9), encoded by Shewmr7_2664.
- 2-oxoglutarate + L-tryptophan zwitterion ⇌ 3-(indol-3-yl)pyruvate + L-glutamate in the intracellular. L-Tryptophan:2-oxoglutarate aminotransferase (EC 2.6.1.27), encoded by MetaCyc_GHW6_2052_MONOMER or MetaCyc_GHW6_2157_MONOMER.
- H2O + quinolinate(2-) ⇌ cis,cis-2-amino-3-(3-oxoprop-1-enyl)but-2-enedioate in the intracellular. R04293, no gene assigned.